One subsystem of AGORA2 Enterococcus faecalis ERV25, a genome-scale metabolic model of Enterococcus faecalis ERV25, version 2.01: 13 reactions and 19 genes.

1. Amide hydrolase
   Amide + Water <=> R total + Ammonium  (cytosol)
   Genes: HMPREF1331_RS17810 or HMPREF1331_RS12805

2. cyclic 2,3-diphosphoglycerate synthase
   2,3-bisphosphonato-D-glycerate(5-) + ATP + proton <=> ADP + Cyclic 2,3-bisphospho-D-glycerate + hydrogenphosphate  (cytosol)
   Genes: WP_002367570.1 or HMPREF1331_RS13655

3. D-Glyceraldehyde 3-phosphate phosphatase
   L-arginine + Glyceraldehyde 3-phosphate <=> proton + L-N2-(2-Carboxyethyl)arginine + hydrogenphosphate  (cytosol)
   Genes: WP_002356562.1 or HMPREF1331_RS10725 or HMPREF1331_RS12680 or WP_002357969.1

4. Carboxylic Acid Dissociation, EC 4.2.1.1
   Carbon dioxide + Water <=> proton + Bicarbonate  (cytosol)
   Genes: WP_002381850.1
   MetaNetX MNXR2856

5. S-Adenosyl-L-Methionine:tRNA Guanine N7-Methyltransferase;, EC 2.1.1.33
   tRNA-Containing-N7-Methylguanine + S-Adenosyl-L-homocysteine + proton <=> tRNA-Guanine + S-Adenosyl-L-methionine  (cytosol)
   Genes: WP_002387062.1
   Rhea 42711; KEGG R00600

6. alcohol:NAD+ oxidoreductase
   2-Hydroxymethylnaphthalene + Nicotinamide adenine dinucleotide <=> 2-Naphthaldehyde + proton + Nicotinamide adenine dinucleotide - reduced  (cytosol)
   Genes: HMPREF1331_RS06220 or WP_002382342.1 or WP_002359028.1 or HMPREF1331_RS07115 or HMPREF1331_RS04035

7. alcohol:NAD+ oxidoreductase
   1-Hydroxymethylnaphthalene + Nicotinamide adenine dinucleotide <=> 1-Naphthaldehyde + proton + Nicotinamide adenine dinucleotide - reduced  (cytosol)
   Genes: HMPREF1331_RS06220 or WP_002382342.1 or WP_002359028.1 or HMPREF1331_RS07115 or HMPREF1331_RS04035

8. primary_alcohol:NAD+ oxidoreductase
   Primary alcohol + Nicotinamide adenine dinucleotide <=> Aldehyde + proton + Nicotinamide adenine dinucleotide - reduced  (cytosol)
   Genes: HMPREF1331_RS07115 or WP_002359028.1 or HMPREF1331_RS04035 or HMPREF1331_RS06220 or WP_002382342.1

9. [Acetyl-CoA carboxylase] phosphate phosphohydrolase
   [Acetyl-CoA carboxylase] phosphate + Water <=> [Acetyl-CoA carboxylase] + proton + hydrogenphosphate  (cytosol)
   Genes: WP_002383276.1

10. Peroxidase (Multiple Substrates), EC 1.11.1.21, 1.11.1.6, 1.11.1.7
   Hydrogen peroxide + methanol => formaldehyde + 2 Water  (cytosol)
   Genes: WP_002379460.1 or HMPREF1331_RS07290
   Rhea 30694; KEGG R00602; MetaNetX MNXR103159

11. Secondary_alcohol:NAD+ oxidoreductase
   Secondary alcohol + Nicotinamide adenine dinucleotide <=> proton + Ketone + Nicotinamide adenine dinucleotide - reduced  (cytosol)
   Genes: HMPREF1331_RS04035 or HMPREF1331_RS07115 or WP_002359028.1 or WP_002382342.1 or HMPREF1331_RS06220

12. CTP:D-Tagatose 6-Phosphate 1-Phosphotransferase
   D-tagatofuranose 6-phosphate(2-) + CTP <=> D-tagatofuranose 1,6-bisphosphate(4-) + CDP + proton  (cytosol)
   Genes: HMPREF1331_RS14630
   MetaNetX MNXR105355

13. ITP:D-Tagatose 6-Phosphate 1-Phosphotransferase
   D-tagatofuranose 6-phosphate(2-) + ITP(3-) <=> D-tagatofuranose 1,6-bisphosphate(4-) + proton + IDP(3-)  (cytosol)
   Genes: HMPREF1331_RS14630
   MetaNetX MNXR105356

Genes: HMPREF1331_RS17810, HMPREF1331_RS12805, WP_002367570.1, HMPREF1331_RS13655, WP_002356562.1, HMPREF1331_RS10725, HMPREF1331_RS12680, WP_002357969.1, WP_002381850.1, WP_002387062.1, HMPREF1331_RS06220, WP_002382342.1, WP_002359028.1, HMPREF1331_RS07115, HMPREF1331_RS04035, WP_002383276.1, WP_002379460.1, HMPREF1331_RS07290, HMPREF1331_RS14630

Subsystem: Miscellaneous